Sphingolipid metabolism in Escherichia coli (strain ATCC 9637 / CCM 2024 / DSM 1116 / NCIMB 8666 / NRRL B-766 / W)
Subsystem of Path2Models BMID000000142273, a genome-scale metabolic model of Escherichia coli (strain ATCC 9637 / CCM 2024 / DSM 1116 / NCIMB 8666 / NRRL B-766 / W). It holds 3 reactions and 2 genes.
The model assigns no subsystems; reactions are grouped by the KEGG pathway of their KEGG reaction, so a group may be only a fragment of its pathway. Arrows are two-way because the pipeline did not curate directions.

1. Digalactosylceramide galactohydrolase (MNXR54757_i), EC 3.2.1.22
   H2O + lactosyl-N-acylsphingosine ⇌ D-galactosyl-N-acylsphingosine + D-galactopyranose  (intracellular)
   Genes: ECW_m4479

2. R06099 (MNXR59478_i), EC 3.2.1.23
   H2O + lactosyl-N-acylsphingosine ⇌ beta-D-glucosyl-(1<->1)-ceramide + D-galactopyranose  (intracellular)
   Genes: ECW_m0422

3. UDP-galactose:beta-D-glucosyl-(1<->1)-ceramide beta-1,4-galactosyltransferase (MNXR57570_i), EC 2.4.1.274, 2.4.1.275
   H(+) + UDP + lactosyl-N-acylsphingosine ⇌ beta-D-glucosyl-(1<->1)-ceramide + UDP-alpha-D-galactose  (intracellular)
   Genes: ECW_m0422

Genes: ECW_m4479, ECW_m0422